lane122s000607_bin.1.p (franciscozorrilla/soil_auxo): Transport, Inner Membrane (part 2 of 2)
Organism: an organism or community that the file does not name
133 reactions and 75 genes.
The model file names no subsystems; reactions are grouped by the subsystem or pathway that their identifiers have in BiGG, VMH, KEGG or MetaCyc, so a group may be only a fragment of its pathway.

74. Phosphatidylethanolamine transport via ABC system (n-C14:1, periplasm)
   ATP [cytosol] + H2O [cytosol] + Phosphatidylethanolamine (ditetradec-7-enoyl, n-C14:1) [cytosol] → ADP [cytosol] + H+ [cytosol] + Phosphatidylethanolamine (ditetradec-7-enoyl, n-C14:1) [periplasm] + Phosphate [cytosol]
   Genes: NODE_116_length_6697_cov_1_682175_3 or NODE_530_length_3834_cov_1_378760_2

75. Phosphatidylethanolamine transport via ABC system (n-C16:0, periplasm)
   ATP [cytosol] + H2O [cytosol] + Phosphatidylethanolamine (dihexadecanoyl, n-C16:0) [cytosol] → ADP [cytosol] + H+ [cytosol] + Phosphatidylethanolamine (dihexadecanoyl, n-C16:0) [periplasm] + Phosphate [cytosol]
   Genes: NODE_116_length_6697_cov_1_682175_3 or NODE_530_length_3834_cov_1_378760_2

76. Phosphatidylethanolamine transport via ABC system (n-C16:1, periplasm)
   ATP [cytosol] + H2O [cytosol] + Phosphatidylethanolamine (dihexadec-9enoyl, n-C16:1) [cytosol] → ADP [cytosol] + H+ [cytosol] + Phosphatidylethanolamine (dihexadec-9enoyl, n-C16:1) [periplasm] + Phosphate [cytosol]
   Genes: NODE_116_length_6697_cov_1_682175_3 or NODE_530_length_3834_cov_1_378760_2

77. Phosphatidylethanolamine transport via ABC system (n-C18:0, periplasm)
   ATP [cytosol] + H2O [cytosol] + Phosphatidylethanolamine (dioctadecanoyl, n-C18:0) [cytosol] → ADP [cytosol] + H+ [cytosol] + Phosphatidylethanolamine (dioctadecanoyl, n-C18:0) [periplasm] + Phosphate [cytosol]
   Genes: NODE_116_length_6697_cov_1_682175_3 or NODE_530_length_3834_cov_1_378760_2

78. Phosphatidylethanolamine transport via ABC system (n-C18:1, periplasm)
   ATP [cytosol] + H2O [cytosol] + Phosphatidylethanolamine (dioctadec-11-enoyl, n-C18:1) [cytosol] → ADP [cytosol] + H+ [cytosol] + Phosphatidylethanolamine (dioctadec-11-enoyl, n-C18:1) [periplasm] + Phosphate [cytosol]
   Genes: NODE_116_length_6697_cov_1_682175_3 or NODE_530_length_3834_cov_1_378760_2

79. Phosphatidylglycerol transport via ABC system (n-C12:0, periplasm)
   ATP [cytosol] + H2O [cytosol] + Phosphatidylglycerol (didodecanoyl, n-C12:0) [cytosol] → ADP [cytosol] + H+ [cytosol] + Phosphatidylglycerol (didodecanoyl, n-C12:0) [periplasm] + Phosphate [cytosol]
   Genes: NODE_116_length_6697_cov_1_682175_3 or NODE_530_length_3834_cov_1_378760_2

80. Phosphatidylglycerol transport via ABC system (n-C14:0, periplasm)
   ATP [cytosol] + H2O [cytosol] + Phosphatidylglycerol (ditetradecanoyl, n-C14:0) [cytosol] → ADP [cytosol] + H+ [cytosol] + Phosphatidylglycerol (ditetradecanoyl, n-C14:0) [periplasm] + Phosphate [cytosol]
   Genes: NODE_116_length_6697_cov_1_682175_3 or NODE_530_length_3834_cov_1_378760_2

81. Phosphatidylglycerol transport via ABC system (n-C14:1, periplasm)
   ATP [cytosol] + H2O [cytosol] + Phosphatidylglycerol (ditetradec-7-enoyl, n-C14:1) [cytosol] → ADP [cytosol] + H+ [cytosol] + Phosphatidylglycerol (ditetradec-7-enoyl, n-C14:1) [periplasm] + Phosphate [cytosol]
   Genes: NODE_116_length_6697_cov_1_682175_3 or NODE_530_length_3834_cov_1_378760_2

82. Phosphatidylglycerol transport via ABC system (n-C16:0, periplasm)
   ATP [cytosol] + H2O [cytosol] + Phosphatidylglycerol (dihexadecanoyl, n-C16:0) [cytosol] → ADP [cytosol] + H+ [cytosol] + Phosphatidylglycerol (dihexadecanoyl, n-C16:0) [periplasm] + Phosphate [cytosol]
   Genes: NODE_116_length_6697_cov_1_682175_3 or NODE_530_length_3834_cov_1_378760_2

83. Phosphatidylglycerol transport via ABC system (n-C16:1, periplasm)
   ATP [cytosol] + H2O [cytosol] + Phosphatidylglycerol (dihexadec-9-enoyl, n-C16:1) [cytosol] → ADP [cytosol] + H+ [cytosol] + Phosphatidylglycerol (dihexadec-9-enoyl, n-C16:1) [periplasm] + Phosphate [cytosol]
   Genes: NODE_116_length_6697_cov_1_682175_3 or NODE_530_length_3834_cov_1_378760_2

84. Phosphatidylglycerol transport via ABC system (n-C18:0, periplasm)
   ATP [cytosol] + H2O [cytosol] + Phosphatidylglycerol (dioctadecanoyl, n-C18:0) [cytosol] → ADP [cytosol] + H+ [cytosol] + Phosphatidylglycerol (dioctadecanoyl, n-C18:0) [periplasm] + Phosphate [cytosol]
   Genes: NODE_116_length_6697_cov_1_682175_3 or NODE_530_length_3834_cov_1_378760_2

85. Phosphatidylglycerol transport via ABC system (n-C18:1, periplasm)
   ATP [cytosol] + H2O [cytosol] + Phosphatidylglycerol (dioctadec-11-enoyl, n-C18:1) [cytosol] → ADP [cytosol] + H+ [cytosol] + Phosphatidylglycerol (dioctadec-11-enoyl, n-C18:1) [periplasm] + Phosphate [cytosol]
   Genes: NODE_116_length_6697_cov_1_682175_3 or NODE_530_length_3834_cov_1_378760_2

86. Phosphatidylglycerophosphate transport via ABC system (n-C12:0, periplasm)
   ATP [cytosol] + H2O [cytosol] + Phosphatidylglycerophosphate (didodecanoyl, n-C12:0) [cytosol] → ADP [cytosol] + H+ [cytosol] + Phosphatidylglycerophosphate (didodecanoyl, n-C12:0) [periplasm] + Phosphate [cytosol]
   Genes: NODE_116_length_6697_cov_1_682175_3 or NODE_530_length_3834_cov_1_378760_2

87. Phosphatidylglycerophosphate transport via ABC system (n-C14:0, periplasm)
   ATP [cytosol] + H2O [cytosol] + Phosphatidylglycerophosphate (ditetradecanoyl, n-C14:0) [cytosol] → ADP [cytosol] + H+ [cytosol] + Phosphatidylglycerophosphate (ditetradecanoyl, n-C14:0) [periplasm] + Phosphate [cytosol]
   Genes: NODE_116_length_6697_cov_1_682175_3 or NODE_530_length_3834_cov_1_378760_2

88. Phosphatidylglycerophosphate transport via ABC system (n-C14:1, periplasm)
   ATP [cytosol] + H2O [cytosol] + Phosphatidylglycerophosphate (ditetradec-7-enoyl, n-C14:1) [cytosol] → ADP [cytosol] + H+ [cytosol] + Phosphatidylglycerophosphate (ditetradec-7-enoyl, n-C14:1) [periplasm] + Phosphate [cytosol]
   Genes: NODE_116_length_6697_cov_1_682175_3 or NODE_530_length_3834_cov_1_378760_2

89. Phosphatidylglycerophosphate transport via ABC system (n-C16:0, periplasm)
   ATP [cytosol] + H2O [cytosol] + Phosphatidylglycerophosphate (dihexadecanoyl, n-C16:0) [cytosol] → ADP [cytosol] + H+ [cytosol] + Phosphatidylglycerophosphate (dihexadecanoyl, n-C16:0) [periplasm] + Phosphate [cytosol]
   Genes: NODE_116_length_6697_cov_1_682175_3 or NODE_530_length_3834_cov_1_378760_2

90. Phosphatidylglycerophosphate transport via ABC system (n-C16:1, periplasm)
   ATP [cytosol] + H2O [cytosol] + Phosphatidylglycerophosphate (dihexadec-9-enoyl, n-C16:1) [cytosol] → ADP [cytosol] + H+ [cytosol] + Phosphatidylglycerophosphate (dihexadec-9-enoyl, n-C16:1) [periplasm] + Phosphate [cytosol]
   Genes: NODE_116_length_6697_cov_1_682175_3 or NODE_530_length_3834_cov_1_378760_2

91. Phosphatidylglycerophosphate transport via ABC system (n-C18:0, periplasm)
   ATP [cytosol] + H2O [cytosol] + Phosphatidylglycerophosphate (dioctadecanoyl, n-C18:0) [cytosol] → ADP [cytosol] + H+ [cytosol] + Phosphatidylglycerophosphate (dioctadecanoyl, n-C18:0) [periplasm] + Phosphate [cytosol]
   Genes: NODE_116_length_6697_cov_1_682175_3 or NODE_530_length_3834_cov_1_378760_2

92. Phosphatidylglycerophosphate transport via ABC system (n-C18:1, periplasm)
   ATP [cytosol] + H2O [cytosol] + Phosphatidylglycerophosphate (dioctadec-11-enoyl, n-C18:1) [cytosol] → ADP [cytosol] + H+ [cytosol] + Phosphatidylglycerophosphate (dioctadec-11-enoyl, n-C18:1) [periplasm] + Phosphate [cytosol]
   Genes: NODE_116_length_6697_cov_1_682175_3 or NODE_530_length_3834_cov_1_378760_2

93. Inorganic diphosphatase (one proton translocation) (periplasm), EC 3.6.1.1
   H2O [cytosol] + Diphosphate [cytosol] → H+ [periplasm] + 2 Phosphate [cytosol]
   Genes: NODE_103_length_6897_cov_1_518182_5

94. Na+/Propionate symporter (periplasm)
   Sodium [periplasm] + Propionate (n-C3:0) [periplasm] → Sodium [cytosol] + Propionate (n-C3:0) [cytosol]

95. 3-phenylpropionate transport via proton symport, reversible (periplasm)
   H+ [periplasm] + Phenylpropanoate [periplasm] → H+ [cytosol] + Phenylpropanoate [cytosol]

96. L-Prolinylglycine (Pro-Gly) transport via ABC system (periplasm)
   ATP [cytosol] + H2O [cytosol] + L-Prolinylglycine [periplasm] → ADP [cytosol] + H+ [cytosol] + Phosphate [cytosol] + L-Prolinylglycine [cytosol]
   Genes: (NODE_1755_length_1848_cov_1_216262_2 and NODE_221_length_5478_cov_1_693946_2 and NODE_221_length_5478_cov_1_693946_3 and NODE_919_length_2804_cov_1_491016_1) or (NODE_1755_length_1848_cov_1_216262_2 and NODE_221_length_5478_cov_1_693946_2 and NODE_282_length_4978_cov_2_070598_3 and NODE_385_length_4435_cov_1_983249_1) or (NODE_1755_length_1848_cov_1_216262_2 and NODE_221_length_5478_cov_1_693946_2 and NODE_282_length_4978_cov_2_070598_3 and NODE_919_length_2804_cov_1_491016_1) or (NODE_1755_length_1848_cov_1_216262_2 and NODE_221_length_5478_cov_1_693946_3 and NODE_385_length_4435_cov_1_983249_1 and NODE_450_length_4160_cov_2_356111_3 and NODE_51_length_8647_cov_1_975146_1) or (NODE_282_length_4978_cov_2_070598_3 and NODE_333_length_4688_cov_1_332032_2 and NODE_385_length_4435_cov_1_983249_1 and NODE_51_length_8647_cov_1_975146_1 and NODE_554_length_3762_cov_1_845047_2)

97. Putrescine transport via ABC system (periplasm), EC 3.6.3.31
   ATP [cytosol] + H2O [cytosol] + Putrescine [periplasm] → ADP [cytosol] + H+ [cytosol] + Phosphate [cytosol] + Putrescine [cytosol]
   Genes: (NODE_1154_length_2425_cov_2_618825_2 and NODE_1233_length_2322_cov_1_557238_2) or (NODE_1233_length_2322_cov_1_557238_2 and NODE_1323_length_2232_cov_0_712297_3) or (NODE_1154_length_2425_cov_2_618825_2 and NODE_1233_length_2322_cov_1_557238_2 and NODE_1323_length_2232_cov_0_712297_3) or (NODE_1233_length_2322_cov_1_557238_1 and NODE_1233_length_2322_cov_1_557238_2 and NODE_1323_length_2232_cov_0_712297_3)

98. Putrescine/ornithine antiporter (periplasm)
   Ornithine [cytosol] + Putrescine [periplasm] ⇌ Ornithine [periplasm] + Putrescine [cytosol]

99. Ornithine transport via ABC system (periplasm), EC 3.6.3.21
   ATP [cytosol] + H2O [cytosol] + Ornithine [periplasm] → ADP [cytosol] + H+ [cytosol] + Ornithine [cytosol] + Phosphate [cytosol]
   Genes: NODE_2038_length_1627_cov_1_694839_2

100. Pyruvate transport via sodium symport
   Sodium [periplasm] + Pyruvate [periplasm] → Sodium [cytosol] + Pyruvate [cytosol]

101. R 3 Hydroxy acid transport diffusion C141   periplasm
   3 hydroxy cis myristol 7 en [periplasm] ⇌ 3 hydroxy cis myristol 7 en [cytosol]

102. D-ribose transport via ABC system (periplasm), EC 3.6.3.17
   ATP [cytosol] + H2O [cytosol] + D-Ribose [periplasm] → ADP [cytosol] + H+ [cytosol] + Phosphate [cytosol] + D-Ribose [cytosol]
   Genes: NODE_245_length_5249_cov_1_863302_3 or NODE_64_length_8164_cov_1_627303_7

103. Salmochelin S4 transport via ABC system periplasm
   ATP [cytosol] + H2O [cytosol] + Salmochelin-S4 [cytosol] → ADP [cytosol] + H+ [cytosol] + Phosphate [cytosol] + Salmochelin-S4 [periplasm]
   Genes: NODE_3200_length_527_cov_0_406667_1

104. Sulfite transport via ABC system (periplasm)
   ATP [cytosol] + H2O [cytosol] + Sulfite [periplasm] → ADP [cytosol] + H+ [cytosol] + Phosphate [cytosol] + Sulfite [cytosol]
   Genes: NODE_3013_length_592_cov_0_768932_1 and NODE_64_length_8164_cov_1_627303_2

105. Sulfoacetate transport via ABC system (periplasm)
   ATP [cytosol] + H2O [cytosol] + Sulfoacetate [periplasm] → ADP [cytosol] + H+ [cytosol] + Phosphate [cytosol] + Sulfoacetate [cytosol]
   Genes: NODE_1562_length_2003_cov_0_811007_3 or NODE_858_length_2927_cov_1_624912_1

106. Taurine transport via ABC system (periplasm), EC 3.6.3.36
   ATP [cytosol] + H2O [cytosol] + Taurine [periplasm] → ADP [cytosol] + H+ [cytosol] + Phosphate [cytosol] + Taurine [cytosol]
   Genes: NODE_2038_length_1627_cov_1_694839_2

107. L-threonine transport via ABC system (periplasm)
   ATP [cytosol] + H2O [cytosol] + L-Threonine [periplasm] → ADP [cytosol] + H+ [cytosol] + Phosphate [cytosol] + L-Threonine [cytosol]
   Genes: (NODE_1502_length_2052_cov_1_345316_2 and NODE_749_length_3184_cov_1_936917_2 and NODE_86_length_7500_cov_2_019130_9) or (NODE_1292_length_2257_cov_1_584404_2 and NODE_1806_length_1818_cov_0_956921_1 and NODE_86_length_7500_cov_2_019130_5 and NODE_95_length_7099_cov_1_269866_6) or (NODE_1502_length_2052_cov_1_345316_2 and NODE_749_length_3184_cov_1_936917_2 and NODE_86_length_7500_cov_2_019130_5 and NODE_86_length_7500_cov_2_019130_9)

108. Toluene transport via diffusion
   Toluene [periplasm] → Toluene [cytosol]

109. L-valine transport via ABC system (periplasm)
   ATP [cytosol] + H2O [cytosol] + L-Valine [periplasm] → ADP [cytosol] + H+ [cytosol] + Phosphate [cytosol] + L-Valine [cytosol]
   Genes: (NODE_1502_length_2052_cov_1_345316_2 and NODE_749_length_3184_cov_1_936917_2 and NODE_86_length_7500_cov_2_019130_9) or (NODE_1292_length_2257_cov_1_584404_2 and NODE_1806_length_1818_cov_0_956921_1 and NODE_86_length_7500_cov_2_019130_5 and NODE_95_length_7099_cov_1_269866_6) or (NODE_1502_length_2052_cov_1_345316_2 and NODE_749_length_3184_cov_1_936917_2 and NODE_86_length_7500_cov_2_019130_5 and NODE_86_length_7500_cov_2_019130_9) or (NODE_682_length_3335_cov_1_684776_6 and NODE_86_length_7500_cov_2_019130_7 and NODE_86_length_7500_cov_2_019130_8 and NODE_95_length_7099_cov_1_269866_6)

110. L-arabinose transport via ABC system (periplasm), EC 3.6.3.17
   L-Arabinose [periplasm] + ATP [cytosol] + H2O [cytosol] → ADP [cytosol] + L-Arabinose [cytosol] + H+ [cytosol] + Phosphate [cytosol]
   Genes: NODE_64_length_8164_cov_1_627303_7

111. L-arabinose transport via proton antiport (periplasm)
   L-Arabinose [cytosol] + H+ [periplasm] → L-Arabinose [periplasm] + H+ [cytosol]

112. Cadmium (Cd+2) transport out via proton antiport (periplasm)
   Cadmium [cytosol] + H+ [periplasm] + Potassium [periplasm] → Cadmium [periplasm] + H+ [cytosol] + Potassium [cytosol]
   Genes: (NODE_1082_length_2527_cov_0_728571_2 and NODE_2077_length_1594_cov_1_469347_2 and NODE_424_length_4290_cov_1_754094_4) or (NODE_1532_length_2030_cov_1_364567_1 and NODE_1719_length_1878_cov_2_071627_1 and NODE_424_length_4290_cov_1_754094_5) or (NODE_1082_length_2527_cov_0_728571_2 and NODE_2077_length_1594_cov_1_469347_2 and NODE_424_length_4290_cov_1_754094_4 and NODE_434_length_4250_cov_1_107357_1) or (NODE_1532_length_2030_cov_1_364567_1 and NODE_1719_length_1878_cov_2_071627_1 and NODE_424_length_4290_cov_1_754094_5 and NODE_434_length_4250_cov_1_107357_1)

113. Ammonium transport out via K+ antiport (periplasm)
   Potassium [cytosol] + Ammonium [periplasm] → Potassium [periplasm] + Ammonium [cytosol]
   Genes: NODE_579_length_3664_cov_1_364093_2

114. Cobalt transport out via proton antiporter (periplasm)
   Co2+ [cytosol] + H+ [periplasm] + Potassium [periplasm] → Co2+ [periplasm] + H+ [cytosol] + Potassium [cytosol]
   Genes: (NODE_1082_length_2527_cov_0_728571_2 and NODE_2077_length_1594_cov_1_469347_2 and NODE_424_length_4290_cov_1_754094_4) or (NODE_1532_length_2030_cov_1_364567_1 and NODE_1719_length_1878_cov_2_071627_1 and NODE_424_length_4290_cov_1_754094_5) or (NODE_1082_length_2527_cov_0_728571_2 and NODE_2077_length_1594_cov_1_469347_2 and NODE_424_length_4290_cov_1_754094_4 and NODE_434_length_4250_cov_1_107357_1) or (NODE_1532_length_2030_cov_1_364567_1 and NODE_1719_length_1878_cov_2_071627_1 and NODE_424_length_4290_cov_1_754094_5 and NODE_434_length_4250_cov_1_107357_1)

115. Iron(II) transport out via antiport (periplasm)
   Fe2+ [cytosol] + H+ [periplasm] + Potassium [periplasm] → Fe2+ [periplasm] + H+ [cytosol] + Potassium [cytosol]
   Genes: (NODE_1082_length_2527_cov_0_728571_2 and NODE_2077_length_1594_cov_1_469347_2 and NODE_424_length_4290_cov_1_754094_4) or (NODE_1532_length_2030_cov_1_364567_1 and NODE_1719_length_1878_cov_2_071627_1 and NODE_424_length_4290_cov_1_754094_5) or (NODE_1082_length_2527_cov_0_728571_2 and NODE_2077_length_1594_cov_1_469347_2 and NODE_424_length_4290_cov_1_754094_4 and NODE_434_length_4250_cov_1_107357_1) or (NODE_1532_length_2030_cov_1_364567_1 and NODE_1719_length_1878_cov_2_071627_1 and NODE_424_length_4290_cov_1_754094_5 and NODE_434_length_4250_cov_1_107357_1)

116. Iron (II) transport via ABC system (GTP) (periplasm)
   Fe2+ [periplasm] + GTP [cytosol] + H2O [cytosol] → Fe2+ [cytosol] + GDP [cytosol] + H+ [cytosol] + Phosphate [cytosol]
   Genes: NODE_578_length_3669_cov_2_469098_2

117. H+/K+ gastric/non-gastric P-ATPase and ABC ATPase (periplasm), EC 3.6.3.10, 3.6.3.12
   ATP [cytosol] + H2O [cytosol] + Potassium [periplasm] → ADP [cytosol] + H+ [periplasm] + Potassium [cytosol] + Phosphate [cytosol]
   Genes: NODE_461_length_4097_cov_1_088557_4

118. Nickel transport out via antiport (periplasm)
   H+ [periplasm] + Potassium [periplasm] + Nickel [cytosol] → H+ [cytosol] + Potassium [cytosol] + Nickel [periplasm]
   Genes: (NODE_1082_length_2527_cov_0_728571_2 and NODE_2077_length_1594_cov_1_469347_2 and NODE_424_length_4290_cov_1_754094_4) or (NODE_1532_length_2030_cov_1_364567_1 and NODE_1719_length_1878_cov_2_071627_1 and NODE_424_length_4290_cov_1_754094_5) or (NODE_1082_length_2527_cov_0_728571_2 and NODE_2077_length_1594_cov_1_469347_2 and NODE_424_length_4290_cov_1_754094_4 and NODE_434_length_4250_cov_1_107357_1) or (NODE_1532_length_2030_cov_1_364567_1 and NODE_1719_length_1878_cov_2_071627_1 and NODE_424_length_4290_cov_1_754094_5 and NODE_434_length_4250_cov_1_107357_1)

119. Zinc transport out via antiport (periplasm)
   H+ [periplasm] + Potassium [periplasm] + Zinc [cytosol] → H+ [cytosol] + Potassium [cytosol] + Zinc [periplasm]
   Genes: (NODE_1082_length_2527_cov_0_728571_2 and NODE_2077_length_1594_cov_1_469347_2 and NODE_424_length_4290_cov_1_754094_4) or (NODE_1532_length_2030_cov_1_364567_1 and NODE_1719_length_1878_cov_2_071627_1 and NODE_424_length_4290_cov_1_754094_5) or (NODE_1082_length_2527_cov_0_728571_2 and NODE_2077_length_1594_cov_1_469347_2 and NODE_424_length_4290_cov_1_754094_4 and NODE_434_length_4250_cov_1_107357_1) or (NODE_1532_length_2030_cov_1_364567_1 and NODE_1719_length_1878_cov_2_071627_1 and NODE_424_length_4290_cov_1_754094_5 and NODE_434_length_4250_cov_1_107357_1)

120. Chromate transport via ABC system (periplasm)
   ATP [cytosol] + Chromate [periplasm] + H2O [cytosol] → ADP [cytosol] + Chromate [cytosol] + H+ [cytosol] + Phosphate [cytosol]
   Genes: NODE_3013_length_592_cov_0_768932_1 and NODE_64_length_8164_cov_1_627303_2

121. Chromate transport out via proton antiport (cytoplasm to periplasm)
   Chromate [cytosol] + H+ [periplasm] → Chromate [periplasm] + H+ [cytosol]
   Genes: NODE_469_length_4084_cov_1_564263_6 and NODE_85_length_7501_cov_3_301724_8

122. Formate transport via proton symport (uptake only, periplasm)
   Formate [periplasm] + H+ [periplasm] → Formate [cytosol] + H+ [cytosol]
   Genes: NODE_1253_length_2300_cov_1_247413_2

123. Formate transport via diffusion (cytoplasm to periplasm)
   Formate [cytosol] → Formate [periplasm]
   Genes: NODE_1253_length_2300_cov_1_247413_2

124. Oxalate:Formate antiporter (periplasm)
   Formate [cytosol] + Oxalate [periplasm] ⇌ Formate [periplasm] + Oxalate [cytosol]
   Genes: NODE_331_length_4689_cov_1_250650_3

125. Glutathione export via ABC system (cytoplasm to periplasm)
   ATP [cytosol] + Reduced glutathione [cytosol] + H2O [cytosol] → ADP [cytosol] + Reduced glutathione [periplasm] + H+ [cytosol] + Phosphate [cytosol]
   Genes: NODE_116_length_6697_cov_1_682175_2

126. Reduced glutathione via ABC system (periplasm)
   ATP [cytosol] + Reduced glutathione [periplasm] + H2O [cytosol] → ADP [cytosol] + Reduced glutathione [cytosol] + H+ [cytosol] + Phosphate [cytosol]
   Genes: NODE_1043_length_2580_cov_1_720735_1 and NODE_1119_length_2476_cov_1_384744_3 and NODE_221_length_5478_cov_1_693946_3 and NODE_431_length_4263_cov_2_348065_2

127. L-lysine transport via ABC system (periplasm), EC 3.6.3.21
   ATP [cytosol] + H2O [cytosol] + L-Lysine [periplasm] → ADP [cytosol] + H+ [cytosol] + L-Lysine [cytosol] + Phosphate [cytosol]
   Genes: NODE_2038_length_1627_cov_1_694839_2

128. L-lysine transport out via proton antiport (cytoplasm to periplasm)
   H+ [periplasm] + L-Lysine [cytosol] → H+ [cytosol] + L-Lysine [periplasm]
   Genes: NODE_1001_length_2655_cov_0_954616_1

129. Spermidine transport via ABC system (periplasm), EC 3.6.3.31
   ATP [cytosol] + H2O [cytosol] + Spermidine [periplasm] → ADP [cytosol] + H+ [cytosol] + Phosphate [cytosol] + Spermidine [cytosol]
   Genes: (NODE_1233_length_2322_cov_1_557238_2 and NODE_1323_length_2232_cov_0_712297_3) or (NODE_1154_length_2425_cov_2_618825_2 and NODE_1233_length_2322_cov_1_557238_2 and NODE_1323_length_2232_cov_0_712297_3) or (NODE_1233_length_2322_cov_1_557238_1 and NODE_1233_length_2322_cov_1_557238_2 and NODE_1323_length_2232_cov_0_712297_3)

130. Spermidine transport out via proton antiport (periplasm)
   H+ [periplasm] + Spermidine [cytosol] → H+ [cytosol] + Spermidine [periplasm]
   Genes: NODE_2267_length_1403_cov_1_334087_2

131. Succinate transport via diffusion in (periplasm)
   Succinate [periplasm] ⇌ Succinate [cytosol]

132. Succinate:D-tartrate antiporter (periplasm)
   Succinate [cytosol] + D-tartrate [periplasm] ⇌ Succinate [periplasm] + D-tartrate [cytosol]

133. Tartrate/succinate antiporter (periplasm)
   Succinate [cytosol] + L-tartrate [periplasm] ⇌ Succinate [periplasm] + L-tartrate [cytosol]